Lipid Metabolism in an organism or community that the file does not name
Subsystem of M_xanthus_model_V3_hdca_ttdca (BondonMickael/M_xanthus-E_coli-Predation), a genome-scale metabolic model of an organism or community that the file does not name. It holds 5 reactions and 2 genes.
The model file names no subsystems; reactions are grouped by the subsystem or pathway that their identifiers have in BiGG, VMH, KEGG or MetaCyc, so a group may be only a fragment of its pathway.

reaction | equation | compartment | EC | gene rule | PMID
7-methyl-trans-oct-2-enoyl-ACP:NAD+ oxidoreductase (A-specific) | 7-methyl-trans-oct-2-enoyl-ACP + H+ + NADH => 7-methyl-octanoyl-ACP + NAD | cytosol | 1.3.1.0 | MXAN_6034 | -
15-methyl-trans-hexa-dec-2-enoyl-ACP:NAD+ oxidoreductase (A-specific) | 15-methyl-trans-hexa-dec-2-enoyl-ACP + H+ + NADH => 15-methyl-hexa-decanoyl-ACP + NAD | cytosol | 1.3.1.0 | MXAN_6034 | -
6-methyl-3-oxo-heptanoyl-ACP:NADP+ oxidoreductase | 6-methyl-3-oxo-heptanoyl-ACP + H+ + NADPH <=> 6-methyl-3-hydroxy-heptanoyl-ACP + NADP | cytosol | 1.1.1.0 | MXAN_4770 | -
trans-Octodec-2-enoyl-ACP:NAD+ oxidoreductase (A-specific) | NADH + trans-Octodec-2-enoyl-ACP => NAD + Octodecanoyl-ACP | cytosol | 1.3.1.0 | MXAN_6034 | -
12-methyl-3-oxo-tridecanoyl-ACP:NADP+ oxidoreductase | 12-methyl-3-oxo-tridecanoyl-ACP + H+ + NADPH <=> 12-methyl-3-hydroxy-tridecanoyl-ACP + NADP | cytosol | 1.1.1.0 | MXAN_4770 | -